Beta oxidation of poly-unsaturated fatty acids (mitochondrial) in an organism or community that the file does not name
Subsystem of workspaceWorkingMsiModel25Aug (franciscozorrilla/Chalmers-iGEM2018), a genome-scale metabolic model of an organism or community that the file does not name. It holds 22 reactions.

1. HMR_1174, EC 2.3.1.16, 1.1.1.211
   m00835m + m01597c => m01201m + m01261c

2. HMR_1175, EC 1.3.3.6
   m01201m + m02630c => m01199m + m02041c

3. HMR_1176, EC 1.3.1.34
   m01199m + m02039c + m02555c => m01200m + m02554c

4. HMR_1177, EC 4.2.1.17
   m01200m + m02040c => m00694m

5. HMR_1178, EC 1.1.1.35, 1.1.1.211
   m00694m + m02552c => m00850m + m02039c + m02553c

6. HMR_1179, EC 2.3.1.16, 1.1.1.211
   m00850m + m01597c => m01146m + m01261c

7. HMR_1180, EC 1.3.3.6
   m01146m + m02630c => m01144m + m02041c

8. HMR_1181, EC 1.3.1.34
   m01144m + m02039c + m02555c => m01145m + m02554c

9. HMR_1182, EC 4.2.1.17
   m01145m + m02040c => m00692m

10. HMR_1183, EC 1.1.1.35, 1.1.1.211
   m00692m + m02552c => m00847m + m02039c + m02553c

11. HMR_1184, EC 2.3.1.16, 1.1.1.211
   m00847m + m01597c => m00935m + m01261c

12. HMR_1221, EC 2.3.1.16, 1.1.1.211
   m00851m + m01597c <=> m01149m + m01261c

13. HMR_1223, EC 1.3.3.6
   m01149m + m02630c => m01147m + m02041c

14. HMR_1222, EC 1.3.1.34
   m01147m + m02039c + m02555c => m01148m + m02554c

15. HMR_1224, EC 4.2.1.17
   m01148m + m02040c => m00693m

16. HMR_1225, EC 1.1.1.35, 1.1.1.211
   m00693m + m02552c => m00848m + m02039c + m02553c

17. HMR_1226, EC 2.3.1.16, 1.1.1.211
   m00848m + m01597c => m00936m + m01261c

18. HMR_1218, EC 1.3.1.34
   m01204m + m02039c + m02555c => m01205m + m02554c

19. HMR_1219, EC 4.2.1.17
   m00695m <=> m01205m + m02040c

20. HMR_1216, EC 2.3.1.16, 1.1.1.211
   m00837m + m01597c => m01206m + m01261c

21. HMR_1217, EC 1.3.3.6
   m01206m + m02630c => m01204m + m02041c

22. HMR_1220, EC 1.1.1.35, 1.1.1.211
   m00695m + m02552c => m00851m + m02039c + m02553c